One subsystem of AGORA2 Blautia nov ERR2221260, a genome-scale metabolic model of Blautia nov ERR2221260, version 2.01: 39 reactions and 25 genes.

reaction | equation | compartment | EC | gene rule | PMID
CDP-glycerol polyglycerophosphate glycerophosphotransferase | N-Acetyl-beta-D-mannosaminyl-1,4-N-acetyl-D- glucosaminyldiphosphoundecaprenol + 45 CDPglycerol <=> 45 CMP + 45 H+ + Prenol-45n teichoic acid | cytosol | - | ERR2221260.contigs.RAST.CDS.2060 and unknown gene | -
D-alanine-polyphosphoribitol ligase | 45 D-alanine + 45 ATP + Prenol-45n teichoic acid => 45 AMP + 45 H2O + 45 Diphosphate + Prenol-45n teichoic acid-alanine substituted | cytosol | - | - | -
Teichoic acid D-alanine substituted export | Peptidoglycan polymer (n-1 subunits) + Prenol-45n teichoic acid-alanine substituted <=> glycerol teichoic acid (n=45), linked, D-ala substituted + Undecaprenyl phosphate | cytosol | - | (ERR2221260.contigs.RAST.CDS.569 or ERR2221260.contigs.RAST.CDS.600 or ERR2221260.contigs.RAST.CDS.2488) and ERR2221260.contigs.RAST.CDS.570 | -
UDP-N-acetylglucosamine:undecaprenylphosphate N-acetylglucosamine -1-phosphate transferase | UDP-N-acetyl-alpha-D-glucosamine(2-) + Undecaprenyl phosphate => UMP + Undecaprenyl diphospho N-acetyl-glucosamine | cytosol | 2.7.8.33 | - | -
Minor teichoic acid synthesis (n=30) | H2O + 30 UDP-N-acetyl-D-galactosamine(2-) + 30 UDPglucose <=> minor teichoic acid (acetylgalactosamine glucose phosphate, n=30) + 30 UDP + 30 UMP | cytosol | - | ERR2221260.contigs.RAST.CDS.2678 | -
teichuronic acid n=45 unlinked GalNAc-GlcA repeated | 45 UDP-N-acetyl-D-galactosamine(2-) + 45 UDP-D-glucuronate <=> 45 H+ + teichuronic acid (GlcA + GalNac, 45 repeating unit) + 45 UDP + 45 UMP | cytosol | - | unknown genes and ERR2221260.contigs.RAST.CDS.2059 and unknown genes | -
phospho-N-acetylmuramoyl-pentapeptide-transferase (gamma-glutamate) | UDP-N-acetylmuramoyl-L-alanyl-gamma-D-glutamyl-L-lysyl-D-alanyl-D-alanine + Undecaprenyl phosphate => Undecaprenyl-diphospho-N-acetylmuramoyl-L-alanyl-gamma-D-glutamyl-L-lysyl-D-alanyl-D-alanine + UMP | cytosol | 2.7.8.13 | ERR2221260.contigs.RAST.CDS.2201 | -
UDP-N-acetylglucosamine-N-acetylmuramyl-(pentapeptide)pyrophosphoryl-undecaprenol N-acetylglucosamine transferase | Undecaprenyl-diphospho-N-acetylmuramoyl-L-alanyl-gamma-D-glutamyl-L-lysyl-D-alanyl-D-alanine + UDP-N-acetyl-alpha-D-glucosamine(2-) => H+ + Undecaprenyl-diphospho-N-acetylmuramoyl-(N-acetylglucosamine)-L-alanyl-gamma-D-glutamyl-L-lysyl-D-alanyl-D-alanine + UDP | cytosol | 2.4.1.227 | ERR2221260.contigs.RAST.CDS.709 | -
glutamine synthetase (uaaGgla) | ATP + Ammonium + Undecaprenyl-diphospho-N-acetylmuramoyl-(N-acetylglucosamine)-L-alanyl-gamma-D-glutamyl-L-lysyl-D-alanyl-D-alanine => ADP + H+ + phosphate + Undecaprenyl-diphospho-N-acetylmuramoyl-(N-acetylglucosamine)-L-alanyl-D-isoglutaminyl-L-lysyl-D-alanyl-D-alanine | cytosol | 6.3.1.2 | ERR2221260.contigs.RAST.CDS.163 | -
phospho-N-acetylmuramoyl-pentapeptide-transferase (meso-2,6-diaminopimelate) | Undecaprenyl phosphate + UDP-N-acetylmuramoyl-L-alanyl-D-glutamyl-meso-2,6-diaminopimeloyl-D-alanyl-D-alanine => Undecaprenyl-diphospho-N-acetylmuramoyl-L-alanyl-D-glutamyl-meso-2,6-diaminopimeloyl-D-alanyl-D-alanine + UMP | cytosol | 2.7.8.13 | ERR2221260.contigs.RAST.CDS.2201 | -
UDP-N-acetylglucosamine-N-acetylmuramyl-(pentapeptide)pyrophosphoryl-undecaprenol N-acetylglucosamine transferase | UDP-N-acetyl-alpha-D-glucosamine(2-) + Undecaprenyl-diphospho-N-acetylmuramoyl-L-alanyl-D-glutamyl-meso-2,6-diaminopimeloyl-D-alanyl-D-alanine => H+ + Undecaprenyl-diphospho-N-acetylmuramoyl-(N-acetylglucosamine)-L-ala-D-glu-meso-2,6-diaminopimeloyl-D-ala-D-ala + UDP | cytosol | 2.4.1.227 | ERR2221260.contigs.RAST.CDS.709 | -
glutamine synthetase (uaagmda) | ATP + Ammonium + Undecaprenyl-diphospho-N-acetylmuramoyl-(N-acetylglucosamine)-L-ala-D-glu-meso-2,6-diaminopimeloyl-D-ala-D-ala => ADP + H+ + phosphate + Undecaprenyl-diphospho-N-acetylmuramoyl-(N-acetylglucosamine)-L-alanyl-D-glutaminyl-meso-2,6-diaminopimeloyl-D-alanyl-D-alanine | cytosol | 6.3.1.2 | ERR2221260.contigs.RAST.CDS.163 | -
Peptidoglycan subunit synthesis | Peptidoglycan polymer (n-1 subunits) + H+ + Undecaprenyl-diphospho-N-acetylmuramoyl-(N-acetylglucosamine)-L-ala-D-glu-meso-2,6-diaminopimeloyl-D-ala-D-ala => Peptidoglycan polymer (n subunits) + CO2 + Undecaprenyl diphosphate | cytosol | - | ERR2221260.contigs.RAST.CDS.276 | -
undecaprenyl-diphosphatase | H2O + Undecaprenyl diphosphate => H+ + phosphate + Undecaprenyl phosphate | cytosol | 3.6.1.27 | ERR2221260.contigs.RAST.CDS.2316 or ERR2221260.contigs.RAST.CDS.545 | -
Teichoic acid glucose substituted export | Peptidoglycan polymer (n-1 subunits) + Prenol-45n teichoic acid-glucose substituted <=> glycerol teichoic acid (n=45), linked, glucose substituted + Undecaprenyl phosphate | cytosol | - | ERR2221260.contigs.RAST.CDS.570 and (ERR2221260.contigs.RAST.CDS.600 or ERR2221260.contigs.RAST.CDS.569 or ERR2221260.contigs.RAST.CDS.2488) | -
Teichoic acid unsubstituted export | Peptidoglycan polymer (n-1 subunits) + Prenol-45n teichoic acid <=> glycerol teichoic acid (n=45), linked, unsubstituted + Undecaprenyl phosphate | cytosol | - | (ERR2221260.contigs.RAST.CDS.2488 or ERR2221260.contigs.RAST.CDS.600 or ERR2221260.contigs.RAST.CDS.569) and ERR2221260.contigs.RAST.CDS.570 | -
Polyglycerol-phosphate alpha-glucosyltransferase | Prenol-45n teichoic acid + 45 UDPglucose <=> 45 H+ + Prenol-45n teichoic acid-glucose substituted + 45 UDP | cytosol | - | - | -
glucosamine-1-phosphate N-acetyltransferase | Acetyl-CoA + D-Glucosamine 1-phosphate => N-Acetyl-D-glucosamine 1-phosphate + CoA + H+ | cytosol | 2.3.1.157 | ERR2221260.contigs.RAST.CDS.2923 and unknown gene | -
glutamine synthetase (uaaAgld) | ATP + Ammonium + Undecaprenyl-diphospho-N-acetylmuramoyl-(N-acetylglucosamine)-L-alanyl-D-glutamyl-L-lysyl-D-alanyl-D-alanine => ADP + H+ + phosphate + Undecaprenyl-diphospho-N-acetylmuramoyl-(N-acetylglucosamine)-L-alanyl-D-glutaminyl-L-lysyl-D-alanyl-D-alanine | cytosol | 6.3.1.2 | ERR2221260.contigs.RAST.CDS.163 | -
Hexadecanoyl(palmitoyl)-glycerol-3-phosphate O-acyltransferase | Glycerol 3-phosphate + fa6coa,Iso-C16:0 CoA Isohexadecanoyl-CoA <=> 1-hexadecanoyl-sn-glycerol 3-phosphate + CoA | cytosol | - | ERR2221260.contigs.RAST.CDS.3155 and ERR2221260.contigs.RAST.CDS.2389 | -
phosphoglucosamine mutase | D-Glucosamine 1-phosphate <=> D-Glucosamine 6-phosphate | cytosol | 5.4.2.10 | ERR2221260.contigs.RAST.CDS.1443 or ERR2221260.contigs.RAST.CDS.1109 | -
Stearoyl-glycerol-3-phosphate O-acyltransferase | Glycerol 3-phosphate + Stearoyl-CoA (n-C18:0CoA) => 1-octadecanoyl-sn-glycerol 3-phosphate + CoA | cytosol | - | ERR2221260.contigs.RAST.CDS.2389 and ERR2221260.contigs.RAST.CDS.3155 | -
Tetradecanoyl-CoA(myristoyl)-glycerol-3-phosphate O-acyltransferase | Glycerol 3-phosphate + Tetradecanoyl-CoA (n-C14:0CoA) <=> 1-tetradecanoyl-sn-glycerol 3-phosphate + CoA | cytosol | - | ERR2221260.contigs.RAST.CDS.2389 and ERR2221260.contigs.RAST.CDS.3155 | -
DTDP-4-Dehydrorhamnose 3, 5-Epimerase | dTDP-4-dehydro-6-deoxy-alpha-D-glucose(2-) => dTDP-4-dehydro-6-deoxy-L-mannose(2-) | cytosol | 5.1.3.13 | ERR2221260.contigs.RAST.CDS.571 or ERR2221260.contigs.RAST.CDS.2353 | -
myristoyl-lipoteichoic acid synthesis (n=24), linked, unsubstituted | 24 CDPglycerol + Diglucosyl-1,2 dimyristoylglycerol <=> 24 CMP + 24 H+ + Myristoyllipoteichoic acid (n=24), linked, unsubstituted | cytosol | 2.7.8.12 | ERR2221260.contigs.RAST.CDS.2060 | -
palmitoyl-lipoteichoic acid synthesis (n=24), linked, unsubstituted | 24 CDPglycerol + Diglucosyl-1,2 dipalmitoylglycerol <=> 24 CMP + 24 H+ + Palmitoyllipoteichoic acid (n=24), linked, unsubstituted | cytosol | 2.7.8.12 | ERR2221260.contigs.RAST.CDS.2060 | -
stearoyl-lipoteichoic acid synthesis (n=24), linked, unsubstituted | 24 CDPglycerol + Diglucosyl-1,2 distearoylglycerol <=> 24 CMP + 24 H+ + Stearoyllipoteichoic acid (n=24), linked, unsubstituted | cytosol | 2.7.8.12 | ERR2221260.contigs.RAST.CDS.2060 | -
anteisopentadecanoyl-lipoteichoic acid synthesis (n=24), linked, unsubstituted | 24 CDPglycerol + Diglucosyl-1,2 dianteisopentadecanoylglycerol <=> Anteisopentadecanoyllipoteichoic acid (n=24), linked, unsubstituted + 24 CMP + 24 H+ | cytosol | 2.7.8.12 | ERR2221260.contigs.RAST.CDS.2060 | -
anteisoheptadecanoyl-lipoteichoic acid synthesis (n=24), linked, unsubstituted | 24 CDPglycerol + Diglucosyl-1,2 dianteisoheptadecanoylglycerol <=> Anteisoheptadecanoyllipoteichoic acid (n=24), linked, unsubstituted + 24 CMP + 24 H+ | cytosol | 2.7.8.12 | ERR2221260.contigs.RAST.CDS.2060 | -
isotetradecanoyl-lipoteichoic acid synthesis (n=24), linked, unsubstituted | 24 CDPglycerol + Diglucosyl-1,2 diisotetradecanoylglycerol <=> 24 CMP + 24 H+ + Isotetradecanoyllipoteichoic acid (n=24), linked, unsubstituted | cytosol | 2.7.8.12 | ERR2221260.contigs.RAST.CDS.2060 | -
isopentadecanoyl-lipoteichoic acid synthesis (n=24), linked, unsubstituted | 24 CDPglycerol + Diglucosyl-1,2 diisopentadecanoylglycerol <=> 24 CMP + 24 H+ + Isopentadecanoyllipoteichoic acid (n=24), linked, unsubstituted | cytosol | 2.7.8.12 | ERR2221260.contigs.RAST.CDS.2060 | -
isohexadecanoyl-lipoteichoic acid synthesis (n=24), linked, unsubstituted | 24 CDPglycerol + Diglucosyl-1,2 diisohexadecanoylglycerol <=> 24 CMP + 24 H+ + Isohexadecanoyllipoteichoic acid (n=24), linked, unsubstituted | cytosol | 2.7.8.12 | ERR2221260.contigs.RAST.CDS.2060 | -
isoheptadecanoyl-lipoteichoic acid synthesis (n=24), linked, unsubstituted | 24 CDPglycerol + Diglucosyl-1,2 diisoheptadecanoylglycerol <=> 24 CMP + 24 H+ + Isoheptadecanoyllipoteichoic acid (n=24), linked, unsubstituted | cytosol | 2.7.8.12 | ERR2221260.contigs.RAST.CDS.2060 | -
UDP-N-acetylenolpyruvoylglucosamine reductase | H+ + NADPH + UDP-N-acetyl-3-O-(1-carboxyvinyl)-D-glucosamine => NADP+ + UDP-N-acetylmuramate | cytosol | 1.1.1.158 | ERR2221260.contigs.RAST.CDS.1771 | -
UDP-N-acetylmuramoyl-L-alanine synthetase | L-alanine + ATP + UDP-N-acetylmuramate => ADP + H+ + phosphate + UDP-N-acetylmuramoyl-L-alanine | cytosol | 6.3.2.8 | ERR2221260.contigs.RAST.CDS.690 | -
UDP-N-acetylmuramoyl-L-alanyl-D-glutamate synthetase | ATP + D-Glutamate + UDP-N-acetylmuramoyl-L-alanine => ADP + H+ + phosphate + UDP-N-acetylmuramoyl-L-alanyl-D-glutamate | cytosol | 6.3.2.9 | ERR2221260.contigs.RAST.CDS.2200 | -
UDP-N-acetylmuramoyl-L-alanyl-D-glutamyl-meso-2,6-diaminopimelate synthetase | meso-2,6-Diaminoheptanedioate + ATP + UDP-N-acetylmuramoyl-L-alanyl-D-glutamate => ADP + H+ + phosphate + UDP-N-acetylmuramoyl-L-alanyl-D-gamma-glutamyl-meso-2,6-diaminopimelate | cytosol | 6.3.2.13 | ERR2221260.contigs.RAST.CDS.2228 | -
UDP-N-acetylmuramoyl-L-alanyl-D-glutamyl-meso-2,6-diaminopimeloyl-D-alanyl-D-alanine synthetase | D-Alanyl-D-alanine + ATP + UDP-N-acetylmuramoyl-L-alanyl-D-gamma-glutamyl-meso-2,6-diaminopimelate => ADP + H+ + phosphate + UDP-N-acetylmuramoyl-L-alanyl-D-glutamyl-meso-2,6-diaminopimeloyl-D-alanyl-D-alanine | cytosol | 6.3.2.15 | - | -
Undecaprenyl diphosphate synthase | Farnesyl diphosphate + 8 Isopentenyl diphosphate => 8 Diphosphate + Undecaprenyl diphosphate | cytosol | 2.5.1.31 | ERR2221260.contigs.RAST.CDS.2453 | -

Genes: ERR2221260.contigs.RAST.CDS.2060, ERR2221260.contigs.RAST.CDS.2923, ERR2221260.contigs.RAST.CDS.163, ERR2221260.contigs.RAST.CDS.3155, ERR2221260.contigs.RAST.CDS.2389, ERR2221260.contigs.RAST.CDS.2201, ERR2221260.contigs.RAST.CDS.276, ERR2221260.contigs.RAST.CDS.1443, ERR2221260.contigs.RAST.CDS.1109, ERR2221260.contigs.RAST.CDS.571, ERR2221260.contigs.RAST.CDS.2353, ERR2221260.contigs.RAST.CDS.2678, ERR2221260.contigs.RAST.CDS.569, ERR2221260.contigs.RAST.CDS.600, ERR2221260.contigs.RAST.CDS.2488, ERR2221260.contigs.RAST.CDS.570, ERR2221260.contigs.RAST.CDS.2059, ERR2221260.contigs.RAST.CDS.2228, ERR2221260.contigs.RAST.CDS.709, ERR2221260.contigs.RAST.CDS.2200, ERR2221260.contigs.RAST.CDS.690, ERR2221260.contigs.RAST.CDS.1771, ERR2221260.contigs.RAST.CDS.2316, ERR2221260.contigs.RAST.CDS.545, ERR2221260.contigs.RAST.CDS.2453

Subsystem: Cell wall biosynthesis